One subsystem of GCA_000165735.1 (dienerlab/2026_strain_course), a genome-scale metabolic model of an organism or community that the file does not name: 22 reactions and 3 genes.

reaction | equation | compartment | EC | gene rule | PMID
ATP:D-fructose-6-phosphate 1-phosphotransferase | ATP + D-fructose-6-phosphate -> H+ + ADP + D-fructose-1,6-bisphosphate | cytosol | 2.7.1.11 | GL538208_1_704 | -
D-fructose-1,6-bisphosphate D-glyceraldehyde-3-phosphate-lyase (glycerone-phosphate-forming) | D-fructose-1,6-bisphosphate <-> Glyceraldehyde3-phosphate + Glycerone-phosphate | cytosol | 4.1.2.13 | GL538208_1_637 | -
Sedoheptulose 1,7-bisphosphate D-glyceraldehyde-3-phosphate-lyase | Sedoheptulose 1,7-bisphosphate <-> Glycerone-phosphate + D-Erythrose4-phosphate | cytosol | 4.1.2.13 | GL538208_1_637 | -
D-Fructose 1-phosphate D-glyceraldehyde-3-phosphate-lyase | D-fructose-1-phosphate <-> Glycerone-phosphate + D-Glyceraldehyde | cytosol | 4.1.2.13 | GL538208_1_637 | -
beta-D-fructose-1,6-bisphosphate D-glyceraldehyde-3-phosphate-lyase (glycerone-phosphate-forming) | 1,6-di-O-phosphonato-beta-D-fructofuranose <-> Glyceraldehyde3-phosphate + Glycerone-phosphate | cytosol | 4.1.2.13 | GL538208_1_637 | -
CTP:D-fructose-6-phosphate 1-phosphotransferase | CTP + D-fructose-6-phosphate -> H+ + CDP + D-fructose-1,6-bisphosphate | cytosol | 2.7.1.11 | GL538208_1_704 | -
UTP:D-fructose-6-phosphate 1-phosphotransferase | UTP + D-fructose-6-phosphate -> H+ + UDP + D-fructose-1,6-bisphosphate | cytosol | 2.7.1.11 | GL538208_1_704 | -
ITP:D-fructose-6-phosphate 1-phosphotransferase | ITP + D-fructose-6-phosphate -> H+ + IDP + D-fructose-1,6-bisphosphate | cytosol | 2.7.1.11 | GL538208_1_704 | -
D-Ribulose-5-phosphate 3-epimerase | D-Ribulose5-phosphate <-> D-Xylulose5-phosphate | cytosol | 5.1.3.1 | GL538208_1_568 | -
ATP:Sedoheptulose 7-phosphate 1-phosphotransferase | ATP + Sedoheptulose7-phosphate -> H+ + ADP + Sedoheptulose 1,7-bisphosphate | cytosol | 2.7.1.11 | GL538208_1_704 | -
CTP:Sedoheptulose 7-phosphate 1-phosphotransferase | CTP + Sedoheptulose7-phosphate -> H+ + CDP + Sedoheptulose 1,7-bisphosphate | cytosol | 2.7.1.11 | GL538208_1_704 | -
UTP:Sedoheptulose 7-phosphate 1-phosphotransferase | UTP + Sedoheptulose7-phosphate -> H+ + UDP + Sedoheptulose 1,7-bisphosphate | cytosol | 2.7.1.11 | GL538208_1_704 | -
ITP:Sedoheptulose 7-phosphate 1-phosphotransferase | ITP + Sedoheptulose7-phosphate -> H+ + IDP + Sedoheptulose 1,7-bisphosphate | cytosol | 2.7.1.11 | GL538208_1_704 | -
ATP:D-tagatose-6-phosphate 1-phosphotransferase | ATP + D-Tagatose 6-phosphate -> H+ + ADP + D-Tagatose 1,6-biphosphate | cytosol | 2.7.1.11 | GL538208_1_704 | -
CTP:D-Tagatose 6-phosphate 1-phosphotransferase | CTP + D-Tagatose 6-phosphate -> H+ + CDP + D-Tagatose 1,6-biphosphate | cytosol | 2.7.1.11 | GL538208_1_704 | -
UTP:D-Tagatose 6-phosphate 1-phosphotransferase | UTP + D-Tagatose 6-phosphate -> H+ + UDP + D-Tagatose 1,6-biphosphate | cytosol | 2.7.1.11 | GL538208_1_704 | -
ITP:D-Tagatose 6-phosphate 1-phosphotransferase | ITP + D-Tagatose 6-phosphate -> H+ + IDP + D-Tagatose 1,6-biphosphate | cytosol | 2.7.1.11 | GL538208_1_704 | -
CTP:D-fructose-6-phosphate 1-phosphotransferase | CTP + 6-O-phosphonato-beta-D-fructofuranose -> H+ + CDP + 1,6-di-O-phosphonato-beta-D-fructofuranose | cytosol | 2.7.1.11 | GL538208_1_704 | -
UTP:D-fructose-6-phosphate 1-phosphotransferase | UTP + 6-O-phosphonato-beta-D-fructofuranose -> H+ + UDP + 1,6-di-O-phosphonato-beta-D-fructofuranose | cytosol | 2.7.1.11 | GL538208_1_704 | -
ITP:D-fructose-6-phosphate 1-phosphotransferase | ITP + 6-O-phosphonato-beta-D-fructofuranose -> H+ + IDP + 1,6-di-O-phosphonato-beta-D-fructofuranose | cytosol | 2.7.1.11 | GL538208_1_704 | -
ATP:D-fructose-6-phosphate 1-phosphotransferase | ATP + 6-O-phosphonato-beta-D-fructofuranose -> H+ + ADP + 1,6-di-O-phosphonato-beta-D-fructofuranose | cytosol | 2.7.1.11 | GL538208_1_704 | -
Ribulose Phosphate 3 Epimerase | L-ribulose-5-phosphate <-> L-Xylulose 5-phosphate | cytosol | 5.1.3.1 | GL538208_1_568 | -

Subsystem: formaldehyde assimilation II (assimilatory RuMP Cycle)